# Cardiolipin Biosynthesis CL(16:0/22:6(4Z,7Z,10Z,13Z,16Z,19Z)/18:2(9Z,12Z)/16:0) (SMP0027466, PW028343)

Organism: Homo sapiens
Category: Metabolite Pathway / Metabolic

## Reactions and transport
1. NADH + Dihydroxyacetone phosphate + Hydrogen Ion => NAD + Glycerol 3-phosphate; catalyst: Glycerol-3-phosphate dehydrogenase [NAD(+)], cytoplasmic (GPD1)
2. Palmityl-CoA + Glycerol 3-phosphate => Coenzyme A + LPA(16:0/0:0); catalyst: Glycerol-3-phosphate acyltransferase 1, mitochondrial (GPAM)
3. Docosahexaenoyl-CoA + LPA(16:0/0:0) => Coenzyme A + PA(16:0/22:6(4Z,7Z,10Z,13Z,16Z,19Z)); catalyst: 1-acyl-sn-glycerol-3-phosphate acyltransferase epsilon (AGPAT5)
4. Cytidine triphosphate + PA(16:0/22:6(4Z,7Z,10Z,13Z,16Z,19Z)) => CDP-DG(16:0/22:6(4Z,7Z,10Z,13Z,16Z,19Z)) + Pyrophosphate; catalyst: Phosphatidate cytidylyltransferase 2 (CDS2); EC 2.7.7.41
5. CDP-DG(16:0/22:6(4Z,7Z,10Z,13Z,16Z,19Z)) + Glycerol 3-phosphate => Cytidine monophosphate + PGP(16:0/22:6(4Z,7Z,10Z,13Z,16Z,19Z)); catalyst: CDP-diacylglycerol--glycerol-3-phosphate 3-phosphatidyltransferase, mitochondrial (PGS1); EC 2.7.8.5
6. Water + PGP(16:0/22:6(4Z,7Z,10Z,13Z,16Z,19Z)) => PG(16:0/22:6(4Z,7Z,10Z,13Z,16Z,19Z)) + Phosphate; catalyst: Phosphatidylglycerophosphatase and protein-tyrosine phosphatase 1 (PTPMT1)
7. CDP-DG(18:2(9Z,12Z)/16:0) + PG(16:0/22:6(4Z,7Z,10Z,13Z,16Z,19Z)) => CL(16:0/22:6(4Z,7Z,10Z,13Z,16Z,19Z)/18:2(9Z,12Z)/16:0) + Cytidine monophosphate; catalyst: Cardiolipin synthase (CRLS1)

## Linked pathways
Glycolysis via Dihydroxyacetone phosphate

## Proteins
Phosphatidate cytidylyltransferase 2 (CDS2, O95674); Cardiolipin synthase (CRLS1, Q9UJA2); CDP-diacylglycerol--glycerol-3-phosphate 3-phosphatidyltransferase, mitochondrial (PGS1, Q32NB8); Glycerol-3-phosphate acyltransferase 1, mitochondrial (GPAM, Q9HCL2); Glycerol-3-phosphate dehydrogenase [NAD(+)], cytoplasmic (GPD1, P21695); Phosphatidylglycerophosphatase and protein-tyrosine phosphatase 1 (PTPMT1, Q8WUK0); 1-acyl-sn-glycerol-3-phosphate acyltransferase epsilon (AGPAT5, Q9NUQ2)

## Metabolites
CDP-DG(16:0/22:6(4Z,7Z,10Z,13Z,16Z,19Z)); CDP-DG(18:2(9Z,12Z)/16:0); CL(16:0/22:6(4Z,7Z,10Z,13Z,16Z,19Z)/18:2(9Z,12Z)/16:0); Coenzyme A; Cytidine monophosphate; Cytidine triphosphate; Dihydroxyacetone phosphate; Docosahexaenoyl-CoA; Glycerol 3-phosphate; Hydrogen Ion; LPA(16:0/0:0); NAD; NADH; PA(16:0/22:6(4Z,7Z,10Z,13Z,16Z,19Z)); PG(16:0/22:6(4Z,7Z,10Z,13Z,16Z,19Z)); PGP(16:0/22:6(4Z,7Z,10Z,13Z,16Z,19Z)); Palmityl-CoA; Phosphate; Pyrophosphate; Water

## Description
Cardiolipin (CL) is an important component of the inner mitochondrial membrane where it constitutes about 20% of the total lipid composition. It is essential for the optimal function of numerous enzymes that are involved in mitochondrial energy metabolism. (Wikipedia) Cardiolipin biosynthesis occurs mainly in the mitochondria, but there also exists an alternative synthesis route for CDP-diacylglycerol that takes place in the endoplasmic reticulum. This second route may supplement this pathway. All membrane-localized enzymes are coloured dark green in the image. First, dihydroxyacetone phosphate (or glycerone phosphate) from glycolysis is used by the cytosolic enzyme glycerol-3-phosphate dehydrogenase [NAD(+)] to synthesize sn-glycerol 3-phosphate. Second, the mitochondrial outer membrane enzyme glycerol-3-phosphate acyltransferase esterifies an acyl-group to the sn-1 position of sn-glycerol 3-phosphate to form 1-acyl-sn-glycerol 3-phosphate (lysophosphatidic acid or LPA). Third, the enzyme 1-acyl-sn-glycerol-3-phosphate acyltransferase converts LPA into phosphatidic acid (PA or 1,2-diacyl-sn-glycerol 3-phosphate) by esterifying an acyl-group to the sn-2 position of the glycerol backbone. PA is then transferred to the inner mitochondrial membrane to continue cardiolipin synthesis. Fourth, magnesium-dependent phosphatidate cytidylyltransferase catalyzes the conversion of PA into CDP-diacylglycerol. Fifth, CDP-diacylglycerol--glycerol-3-phosphate 3-phosphatidyltransferase synthesizes phosphatidylglycerophosphate (PGP). Sixth, phosphatidylglycerophosphatase and protein-tyrosine phosphatase dephosphorylates PGP to form phosphatidylglycerol (PG). Last, cardiolipin synthase catalyzes the synthesis of cardiolipin by transferring a phosphatidyl group from a second CDP-diacylglycerol to PG. It requires a divalent metal cation cofactor.

## References
PMID 16678169, PMID 21173190, PMID 22409430, PMID 18238778, PMID 16460752, PMID 24549054, PMID 7772607, PMID 14702039, PMID 17974005